A KEGG organism pathway
Organism: Enterobacter huaxiensis (Prokaryotes > Bacteria > Enterobacteria > Enterobacter) (part 3 of 10)
Derived from the reference map by orthology, which does not show that the pathway is active here.

## Reaction sequence 16
3) 5-Amino-6-(5'-phosphoribosylamino)uracil <=> 5-Amino-6-(5'-phospho-D-ribitylamino)uracil. 5-Amino-6-(5'-phospho-D-ribitylamino)uracil + NADP+ <=> 5-Amino-6-(5'-phosphoribosylamino)uracil + NADPH + H+ (R03458, EC 1.1.1.193). Catalysed by diaminohydroxyphosphoribosylaminopyrimidine deaminase / 5-amino-6-(5-phosphoribosylamino)uracil reductase: ribD.
4) 5-Amino-6-(5'-phospho-D-ribitylamino)uracil <=> 5-Amino-6-(1-D-ribitylamino)uracil. 5-Amino-6-(5'-phospho-D-ribitylamino)uracil + H2O <=> 5-Amino-6-(1-D-ribitylamino)uracil + Orthophosphate (R07280, EC 3.1.3.104). Catalysed by FMN hydrolase / 5-amino-6-(5-phospho-D-ribitylamino)uracil phosphatase: D5067_0015640; FMN hydrolase / 5-amino-6-(5-phospho-D-ribitylamino)uracil phosphatase: yigB (D5067_0000925).
5) New starting compound: D-Ribulose 5-phosphate <=> L-3,4-Dihydroxybutan-2-one 4-phosphate. D-Ribulose 5-phosphate <=> L-3,4-Dihydroxybutan-2-one 4-phosphate + Formate (R07281, EC 4.1.99.12). Catalysed by 3,4-dihydroxy 2-butanone 4-phosphate synthase: ribB (D5067_0003395).
6) 5-Amino-6-(1-D-ribitylamino)uracil + L-3,4-Dihydroxybutan-2-one 4-phosphate <=> 6,7-Dimethyl-8-(D-ribityl)lumazine. 5-Amino-6-(1-D-ribitylamino)uracil + L-3,4-Dihydroxybutan-2-one 4-phosphate <=> 6,7-Dimethyl-8-(D-ribityl)lumazine + 2 H2O + Orthophosphate (R04457, EC 2.5.1.78). Catalysed by 6,7-dimethyl-8-ribityllumazine synthase: ribE (D5067_0017890).
7) 6,7-Dimethyl-8-(D-ribityl)lumazine <=> Riboflavin. 2 6,7-Dimethyl-8-(D-ribityl)lumazine <=> Riboflavin + 5-Amino-6-(1-D-ribitylamino)uracil (R00066, EC 2.5.1.9). Catalysed by riboflavin synthase: D5067_0013245.
8) Riboflavin <=> FMN. ATP + Riboflavin <=> ADP + FMN (R00549, EC 2.7.1.26). Catalysed by riboflavin kinase / FMN adenylyltransferase: ribF (D5067_0019545).
9) FMN <=> FAD. ATP + FMN <=> Diphosphate + FAD (R00161, EC 2.7.7.2). Catalysed by riboflavin kinase / FMN adenylyltransferase: ribF.

## Reaction sequence 17
1) Chorismate <=> Isochorismate (R01717, EC 5.4.4.2). Catalysed by isochorismate synthase: entC (D5067_0016895); menaquinone-specific isochorismate synthase: menF (D5067_0007360).
2) Isochorismate <=> 2-Succinyl-5-enolpyruvyl-6-hydroxy-3-cyclohexene-1-carboxylate. Isochorismate + 2-Oxoglutarate <=> 2-Succinyl-5-enolpyruvyl-6-hydroxy-3-cyclohexene-1-carboxylate + CO2 (R08165, EC 2.2.1.9). Catalysed by 2-succinyl-5-enolpyruvyl-6-hydroxy-3-cyclohexene-1-carboxylate synthase: menD (D5067_0007365).
3) 2-Succinyl-5-enolpyruvyl-6-hydroxy-3-cyclohexene-1-carboxylate <=> (1R,6R)-6-Hydroxy-2-succinylcyclohexa-2,4-diene-1-carboxylate. 2-Succinyl-5-enolpyruvyl-6-hydroxy-3-cyclohexene-1-carboxylate <=> (1R,6R)-6-Hydroxy-2-succinylcyclohexa-2,4-diene-1-carboxylate + Pyruvate (R08166, EC 4.2.99.20). Catalysed by 2-succinyl-6-hydroxy-2,4-cyclohexadiene-1-carboxylate synthase: menH (D5067_0007370).
4) (1R,6R)-6-Hydroxy-2-succinylcyclohexa-2,4-diene-1-carboxylate <=> 2-Succinylbenzoate. 2-Succinylbenzoate + H2O <=> (1R,6R)-6-Hydroxy-2-succinylcyclohexa-2,4-diene-1-carboxylate (R04031, EC 4.2.1.113). Catalysed by o-succinylbenzoate synthase: menC (D5067_0007380).
5) 2-Succinylbenzoate <=> 2-Succinylbenzoyl-CoA. ATP + 2-Succinylbenzoate + CoA <=> AMP + Diphosphate + 2-Succinylbenzoyl-CoA (R04030, EC 6.2.1.26). Catalysed by o-succinylbenzoate---CoA ligase: menE (D5067_0007385).
6) 2-Succinylbenzoyl-CoA <=> 1,4-Dihydroxy-2-naphthoyl-CoA. 2-Succinylbenzoyl-CoA <=> 1,4-Dihydroxy-2-naphthoyl-CoA + H2O (R07263, EC 4.1.3.36). Catalysed by naphthoate synthase: menB (D5067_0007375).
7) 1,4-Dihydroxy-2-naphthoyl-CoA <=> 1,4-Dihydroxy-2-naphthoate. 1,4-Dihydroxy-2-naphthoyl-CoA + H2O <=> 1,4-Dihydroxy-2-naphthoate + CoA (R07262, EC 3.1.2.28). Catalysed by 1,4-dihydroxy-2-naphthoyl-CoA hydrolase: menI (D5067_0013430).
8) 1,4-Dihydroxy-2-naphthoate + all-trans-Polyprenyl diphosphate <=> Demethylmenaquinol. all-trans-Polyprenyl diphosphate + 1,4-Dihydroxy-2-naphthoate <=> Demethylmenaquinol + Diphosphate + CO2 (R10757, EC 2.5.1.74). Catalysed by 1,4-dihydroxy-2-naphthoate polyprenyltransferase: menA (D5067_0022805).
9) Demethylmenaquinol <=> Menaquinol. Demethylmenaquinol + S-Adenosyl-L-methionine <=> Menaquinol + S-Adenosyl-L-homocysteine (R09736, EC 2.1.1.163). Catalysed by demethylmenaquinone methyltransferase / 2-methoxy-6-polyprenyl-1,4-benzoquinol methylase: ubiE (D5067_0001010).

## Reaction sequence 18
1) Chorismate <=> 4-Hydroxybenzoate. 4-Hydroxybenzoate + Pyruvate <=> Chorismate (R01302, EC 4.1.3.40). Catalysed by chorismate lyase: ubiC (D5067_0021855).
2) 4-Hydroxybenzoate + all-trans-Polyprenyl diphosphate <=> 4-Hydroxy-3-polyprenylbenzoate. all-trans-Polyprenyl diphosphate + 4-Hydroxybenzoate <=> 4-Hydroxy-3-polyprenylbenzoate + Diphosphate (R05000, EC 2.5.1.39). Catalysed by 4-hydroxybenzoate polyprenyltransferase: D5067_0021850.
3) 4-Hydroxy-3-polyprenylbenzoate <=> 2-Polyprenylphenol. 2-Polyprenylphenol + CO2 <=> 4-Hydroxy-3-polyprenylbenzoate (R04985, EC 4.1.1.98). Catalysed by 4-hydroxy-3-polyprenylbenzoate decarboxylase: ubiD (D5067_0001050); flavin prenyltransferase: D5067_0004910, D5067_0007135.
4) 2-Polyprenylphenol <=> 2-Polyprenyl-6-hydroxyphenol. 2-Polyprenylphenol + NADPH + H+ + Oxygen <=> 2-Polyprenyl-6-hydroxyphenol + NADP+ + H2O (R08768, EC 1.14.13.240). Catalysed by 2-polyprenylphenol 6-hydroxylase: ubiI (D5067_0004180).
5) 2-Polyprenyl-6-hydroxyphenol <=> 2-Polyprenyl-6-methoxyphenol. 2-Polyprenyl-6-hydroxyphenol + S-Adenosyl-L-methionine <=> 2-Polyprenyl-6-methoxyphenol + S-Adenosyl-L-homocysteine (R08769, EC 2.1.1.222). Catalysed by 2-polyprenyl-6-hydroxyphenyl methylase / 3-demethylubiquinone-9 3-methyltransferase: ubiG (D5067_0007440).
6) 2-Polyprenyl-6-methoxyphenol <=> 2-Methoxy-6-all-trans-polyprenyl-1,4-benzoquinol. 2-Polyprenyl-6-methoxyphenol + Oxygen <=> 2-Methoxy-6-all-trans-polyprenyl-1,4-benzoquinol + H2O (R12658, EC 1.14.13.-). Catalysed by 2-octaprenyl-6-methoxyphenol hydroxylase: ubiH (D5067_0004175).
7) 2-Methoxy-6-all-trans-polyprenyl-1,4-benzoquinol <=> 5-Methoxy-2-methyl-3-(all-trans-polyprenyl)benzene-1,4-diol. S-Adenosyl-L-methionine + 2-Methoxy-6-all-trans-polyprenyl-1,4-benzoquinol <=> S-Adenosyl-L-homocysteine + 5-Methoxy-2-methyl-3-(all-trans-polyprenyl)benzene-1,4-diol (R09737, EC 2.1.1.201). Catalysed by demethylmenaquinone methyltransferase / 2-methoxy-6-polyprenyl-1,4-benzoquinol methylase: ubiE.
8) 5-Methoxy-2-methyl-3-(all-trans-polyprenyl)benzene-1,4-diol <=> 3-Demethylubiquinol. 5-Methoxy-2-methyl-3-(all-trans-polyprenyl)benzene-1,4-diol + Reduced acceptor + Oxygen <=> 3-Demethylubiquinol + Acceptor + H2O (R12067, EC 1.14.99.60). Catalysed by 3-demethoxyubiquinol 3-hydroxylase: ubiF (D5067_0016515).
9) 3-Demethylubiquinol <=> Ubiquinol. S-Adenosyl-L-methionine + 3-Demethylubiquinol <=> S-Adenosyl-L-homocysteine + Ubiquinol (R12657, EC 2.1.1.64). Catalysed by 2-polyprenyl-6-hydroxyphenyl methylase / 3-demethylubiquinone-9 3-methyltransferase: ubiG.

## Reaction sequence 19
1) D-Glyceraldehyde 3-phosphate + Pyruvate <=> 1-Deoxy-D-xylulose 5-phosphate. Pyruvate + D-Glyceraldehyde 3-phosphate <=> 1-Deoxy-D-xylulose 5-phosphate + CO2 (R05636, EC 2.2.1.7). Catalysed by 1-deoxy-D-xylulose-5-phosphate synthase: D5067_0017870.
2) 1-Deoxy-D-xylulose 5-phosphate <=> 2-C-Methyl-D-erythritol 4-phosphate. 2-C-Methyl-D-erythritol 4-phosphate + NADP+ <=> 1-Deoxy-D-xylulose 5-phosphate + NADPH + H+ (R05688, EC 1.1.1.267). Catalysed by 1-deoxy-D-xylulose-5-phosphate reductoisomerase: ispC (D5067_0018800).
3) 2-C-Methyl-D-erythritol 4-phosphate <=> 4-(Cytidine 5'-diphospho)-2-C-methyl-D-erythritol. 2-C-Methyl-D-erythritol 4-phosphate + CTP <=> 4-(Cytidine 5'-diphospho)-2-C-methyl-D-erythritol + Diphosphate (R05633, EC 2.7.7.60). Catalysed by 2-C-methyl-D-erythritol 4-phosphate cytidylyltransferase: ispD (D5067_0004855).
4) 4-(Cytidine 5'-diphospho)-2-C-methyl-D-erythritol <=> 2-Phospho-4-(cytidine 5'-diphospho)-2-C-methyl-D-erythritol. 4-(Cytidine 5'-diphospho)-2-C-methyl-D-erythritol + ATP <=> 2-Phospho-4-(cytidine 5'-diphospho)-2-C-methyl-D-erythritol + ADP (R05634, EC 2.7.1.148). Catalysed by 4-diphosphocytidyl-2-C-methyl-D-erythritol kinase: ispE (D5067_0009995).
5) 2-Phospho-4-(cytidine 5'-diphospho)-2-C-methyl-D-erythritol <=> 2-C-Methyl-D-erythritol 2,4-cyclodiphosphate. 2-Phospho-4-(cytidine 5'-diphospho)-2-C-methyl-D-erythritol <=> 2-C-Methyl-D-erythritol 2,4-cyclodiphosphate + CMP (R05637, EC 4.6.1.12). Catalysed by 2-C-methyl-D-erythritol 2,4-cyclodiphosphate synthase: ispF (D5067_0004860).
6) 2-C-Methyl-D-erythritol 2,4-cyclodiphosphate <=> 1-Hydroxy-2-methyl-2-butenyl 4-diphosphate. 2-C-Methyl-D-erythritol 2,4-cyclodiphosphate + 2 Reduced ferredoxin <=> 1-Hydroxy-2-methyl-2-butenyl 4-diphosphate + H2O + 2 Oxidized ferredoxin (R08689, EC 1.17.7.1). Catalysed by (E)-4-hydroxy-3-methylbut-2-enyl-diphosphate synthase: ispG (D5067_0006330). Alternatively: 1-Hydroxy-2-methyl-2-butenyl 4-diphosphate + H2O + Oxidized flavodoxin <=> 2-C-Methyl-D-erythritol 2,4-cyclodiphosphate + Reduced flavodoxin (R10859, EC 1.17.7.3). Catalysed by (E)-4-hydroxy-3-methylbut-2-enyl-diphosphate synthase: ispG.
7) 1-Hydroxy-2-methyl-2-butenyl 4-diphosphate <=> Isopentenyl diphosphate. 1-Hydroxy-2-methyl-2-butenyl 4-diphosphate + 2 Reduced ferredoxin + 2 H+ <=> Isopentenyl diphosphate + 2 Oxidized ferredoxin + H2O (R05884, EC 1.17.7.4). Catalysed by 4-hydroxy-3-methylbut-2-en-1-yl diphosphate reductase: ispH (D5067_0019525).
8) Isopentenyl diphosphate <=> Dimethylallyl diphosphate (R01123, EC 5.3.3.2). Catalysed by isopentenyl-diphosphate Delta-isomerase: D5067_0004290.

## Reaction sequence 20
1) Phenylacetic acid <=> Phenylacetyl-CoA. ATP + Phenylacetic acid + CoA <=> AMP + Diphosphate + Phenylacetyl-CoA (R02539, EC 6.2.1.30). Catalysed by phenylacetate-CoA ligase: paaF (D5067_0012380).
2) Phenylacetyl-CoA <=> 2-(1,2-Epoxy-1,2-dihydrophenyl)acetyl-CoA. Phenylacetyl-CoA + Oxygen + NADPH + H+ <=> 2-(1,2-Epoxy-1,2-dihydrophenyl)acetyl-CoA + H2O + NADP+ (R09838, EC 1.14.13.149). Catalysed by ring-1,2-phenylacetyl-CoA epoxidase subunit PaaA: paaA (D5067_0012430); ring-1,2-phenylacetyl-CoA epoxidase subunit PaaB: D5067_0012425; ring-1,2-phenylacetyl-CoA epoxidase subunit PaaC: paaC (D5067_0012420); ring-1,2-phenylacetyl-CoA epoxidase subunit PaaD: paaJ (D5067_0012415); ring-1,2-phenylacetyl-CoA epoxidase subunit PaaE: paaK (D5067_0012410).
3) 2-(1,2-Epoxy-1,2-dihydrophenyl)acetyl-CoA <=> 2-Oxepin-2(3H)-ylideneacetyl-CoA (R09837, EC 5.3.3.18). Catalysed by 2-(1,2-epoxy-1,2-dihydrophenyl)acetyl-CoA isomerase: paaB (D5067_0012400).
4) 2-Oxepin-2(3H)-ylideneacetyl-CoA <=> 3-Oxo-5,6-dehydrosuberyl-CoA semialdehyde. 2-Oxepin-2(3H)-ylideneacetyl-CoA + H2O <=> 3-Oxo-5,6-dehydrosuberyl-CoA semialdehyde (R09836, EC 3.3.2.12). Catalysed by oxepin-CoA hydrolase / 3-oxo-5,6-dehydrosuberyl-CoA semialdehyde dehydrogenase: paaZ (D5067_0012435).
5) 3-Oxo-5,6-dehydrosuberyl-CoA semialdehyde <=> 3-Oxo-5,6-dehydrosuberyl-CoA. 3-Oxo-5,6-dehydrosuberyl-CoA semialdehyde + NADP+ + H2O <=> 3-Oxo-5,6-dehydrosuberyl-CoA + NADPH + H+ (R09820, EC 1.2.1.91). Catalysed by oxepin-CoA hydrolase / 3-oxo-5,6-dehydrosuberyl-CoA semialdehyde dehydrogenase: paaZ.
6) 3-Oxo-5,6-dehydrosuberyl-CoA <=> 5-Carboxy-2-pentenoyl-CoA. 3-Oxo-5,6-dehydrosuberyl-CoA + CoA <=> 5-Carboxy-2-pentenoyl-CoA + Acetyl-CoA (R09839, EC 2.3.1.223). Catalysed by 3-oxo-5,6-didehydrosuberyl-CoA/3-oxoadipyl-CoA thiolase: pcaF (D5067_0012385); 2-(1,2-epoxy-1,2-dihydrophenyl)acetyl-CoA isomerase: paaB.
7) 5-Carboxy-2-pentenoyl-CoA <=> (3S)-3-Hydroxyadipyl-CoA. 5-Carboxy-2-pentenoyl-CoA + H2O <=> (3S)-3-Hydroxyadipyl-CoA (R06942, EC 4.2.1.17). Catalysed by enoyl-CoA hydratase: D5067_0012405; 3-hydroxyacyl-CoA dehydrogenase / enoyl-CoA hydratase / 3-hydroxybutyryl-CoA epimerase: fadJ; 3-hydroxyacyl-CoA dehydrogenase / enoyl-CoA hydratase / 3-hydroxybutyryl-CoA epimerase / enoyl-CoA isomerase: fadB.
8) (3S)-3-Hydroxyadipyl-CoA <=> 3-Oxoadipyl-CoA. (3S)-3-Hydroxyadipyl-CoA + NAD+ <=> 3-Oxoadipyl-CoA + NADH + H+ (R06941, EC 1.1.1.157, 1.1.1.35). Catalysed by 3-hydroxybutyryl-CoA dehydrogenase: paaC (D5067_0012395); 3-hydroxyacyl-CoA dehydrogenase / enoyl-CoA hydratase / 3-hydroxybutyryl-CoA epimerase: fadJ; 3-hydroxyacyl-CoA dehydrogenase / enoyl-CoA hydratase / 3-hydroxybutyryl-CoA epimerase / enoyl-CoA isomerase: fadB.
9) 3-Oxoadipyl-CoA <=> Succinyl-CoA. Succinyl-CoA + Acetyl-CoA <=> CoA + 3-Oxoadipyl-CoA (R00829, EC 2.3.1.16, 2.3.1.174). Catalysed by acetyl-CoA acyltransferase: fadA, fadI; 3-oxo-5,6-didehydrosuberyl-CoA/3-oxoadipyl-CoA thiolase: pcaF.

## Reaction sequence 21 (genes listed for only part of it)
1) Sulfur-carrier protein <=> Adenylyl-[sulfur-carrier protein]. Sulfur-carrier protein + ATP <=> Adenylyl-[sulfur-carrier protein] + Diphosphate (R07459, EC 2.7.7.73). Catalysed by sulfur carrier protein ThiS adenylyltransferase: D5067_0022060.
2) Adenylyl-[sulfur-carrier protein] <=> Thiocarboxy-[sulfur-carrier protein]. [Enzyme]-S-sulfanylcysteine + Adenylyl-[sulfur-carrier protein] + Reduced acceptor <=> AMP + Thiocarboxy-[sulfur-carrier protein] + [Enzyme]-cysteine + Acceptor (R07461, EC 2.8.1.4). Catalysed by tRNA uracil 4-sulfurtransferase: thiI (D5067_0017855).
3) New starting compound: L-Tyrosine <=> Iminoglycine. L-Tyrosine + S-Adenosyl-L-methionine + Reduced acceptor <=> Iminoglycine + 4-Cresol + 5'-Deoxyadenosine + L-Methionine + Acceptor (R10246, EC 4.1.99.19). Catalysed by 2-iminoacetate synthase: thiH (D5067_0022075).
4) 1-Deoxy-D-xylulose 5-phosphate + Iminoglycine + Thiocarboxy-[sulfur-carrier protein] <=> 2-[(2R,5Z)-2-Carboxy-4-methylthiazol-5(2H)-ylidene]ethyl phosphate. 1-Deoxy-D-xylulose 5-phosphate + Iminoglycine + Thiocarboxy-[sulfur-carrier protein] <=> 2-[(2R,5Z)-2-Carboxy-4-methylthiazol-5(2H)-ylidene]ethyl phosphate + Sulfur-carrier protein + 2 H2O (R10247, EC 2.8.1.10). Catalysed by thiazole synthase: D5067_0022070.
5) 2-[(2R,5Z)-2-Carboxy-4-methylthiazol-5(2H)-ylidene]ethyl phosphate <=> 2-(2-Carboxy-4-methylthiazol-5-yl)ethyl phosphate. Reaction R09977. No gene is listed for this step.
6) New starting compound: Aminoimidazole ribotide <=> 4-Amino-2-methyl-5-(phosphooxymethyl)pyrimidine. Aminoimidazole ribotide + S-Adenosyl-L-methionine <=> 4-Amino-2-methyl-5-(phosphooxymethyl)pyrimidine + 5'-Deoxyadenosine + L-Methionine + Formate + CO (R03472, EC 4.1.99.17). Catalysed by phosphomethylpyrimidine synthase: thiC (D5067_0022050).
7) 4-Amino-2-methyl-5-(phosphooxymethyl)pyrimidine <=> 4-Amino-5-hydroxymethyl-2-methylpyrimidine diphosphate. ATP + 4-Amino-2-methyl-5-(phosphooxymethyl)pyrimidine <=> ADP + 4-Amino-5-hydroxymethyl-2-methylpyrimidine diphosphate (R04509, EC 2.7.4.7). Catalysed by hydroxymethylpyrimidine/phosphomethylpyrimidine kinase: thiD (D5067_0007930).
8) 4-Amino-5-hydroxymethyl-2-methylpyrimidine diphosphate + 2-(2-Carboxy-4-methylthiazol-5-yl)ethyl phosphate <=> Thiamin monophosphate. 4-Amino-5-hydroxymethyl-2-methylpyrimidine diphosphate + 2-(2-Carboxy-4-methylthiazol-5-yl)ethyl phosphate <=> Thiamin monophosphate + Diphosphate + CO2 (R10712, EC 2.5.1.3). Catalysed by thiamine-phosphate pyrophosphorylase: thiE (D5067_0022055).
9) Thiamin monophosphate <=> Thiamin diphosphate. ATP + Thiamin monophosphate <=> ADP + Thiamin diphosphate (R00617, EC 2.7.4.16). Catalysed by thiamine-monophosphate kinase: thiL (D5067_0017880).

## Reaction sequence 22
1) ADP <=> dADP. dADP + Thioredoxin disulfide + H2O <=> Thioredoxin + ADP (R02017, EC 1.17.4.1). Catalysed by ribonucleoside-diphosphate reductase alpha chain: nrdE (D5067_0005365), nrdA (D5067_0007435); ribonucleoside-diphosphate reductase beta chain: nrdF (D5067_0005360), nrdB (D5067_0007430).
2) dADP <=> dATP. ATP + dADP <=> ADP + dATP (R01137, EC 2.7.4.6). Catalysed by nucleoside-diphosphate kinase: D5067_0006315.
3) New starting compound: GDP <=> dGDP. dGDP + Thioredoxin disulfide + H2O <=> GDP + Thioredoxin (R02019, EC 1.17.4.1). Catalysed by ribonucleoside-diphosphate reductase alpha chain: nrdE, nrdA; ribonucleoside-diphosphate reductase beta chain: nrdF, nrdB.
4) dGDP <=> dGTP. ATP + dGDP <=> ADP + dGTP (R01857, EC 2.7.4.6). Catalysed by nucleoside-diphosphate kinase: D5067_0006315.
5) New starting compound: CDP <=> dCDP. dCDP + Thioredoxin disulfide + H2O <=> Thioredoxin + CDP (R02024, EC 1.17.4.1). Catalysed by ribonucleoside-diphosphate reductase alpha chain: nrdE, nrdA; ribonucleoside-diphosphate reductase beta chain: nrdF, nrdB.
6) dCDP <=> dCTP. ATP + dCDP <=> ADP + dCTP (R02326, EC 2.7.4.6). Catalysed by nucleoside-diphosphate kinase: D5067_0006315.
7) New starting compound: UDP <=> dUDP. dUDP + Thioredoxin disulfide + H2O <=> Thioredoxin + UDP (R02018, EC 1.17.4.1). Catalysed by ribonucleoside-diphosphate reductase alpha chain: nrdE, nrdA; ribonucleoside-diphosphate reductase beta chain: nrdF, nrdB.
8) dUDP <=> dUTP. ATP + dUDP <=> ADP + dUTP (R02331, EC 2.7.4.6). Catalysed by nucleoside-diphosphate kinase: D5067_0006315.

## Reaction sequence 23
1) Oxaloacetate <=> Phosphoenolpyruvate. ATP + Oxaloacetate <=> ADP + Phosphoenolpyruvate + CO2 (R00341, EC 4.1.1.49). Catalysed by phosphoenolpyruvate carboxykinase (ATP): pckA (D5067_0001690).
2) Phosphoenolpyruvate <=> 2-Phospho-D-glycerate. Reaction R00658 (D5067_0004790), as in step 9 of reaction sequence 12.
3) 2-Phospho-D-glycerate <=> 3-Phospho-D-glycerate. Reaction R01518 (gpmA, gpmM, gpmB), as in step 8 of reaction sequence 12.
4) 3-Phospho-D-glycerate <=> 3-Phospho-D-glyceroyl phosphate. Reaction R01512 (D5067_0004105), as in step 7 of reaction sequence 12.
5) 3-Phospho-D-glyceroyl phosphate <=> D-Glyceraldehyde 3-phosphate. Reaction R01061 (gap, gapA), as in step 6 of reaction sequence 12.
6) D-Glyceraldehyde 3-phosphate <=> Glycerone phosphate. Reaction R01015 (tpiA), as in step 5 of reaction sequence 12.
7) Glycerone phosphate + D-Glyceraldehyde 3-phosphate <=> D-Fructose 1,6-bisphosphate. Reaction R01068 (fbaA, D5067_0021390, fbaB), as in step 4 of reaction sequence 12.
8) D-Fructose 1,6-bisphosphate <=> D-Fructose 6-phosphate. D-Fructose 1,6-bisphosphate + H2O <=> D-Fructose 6-phosphate + Orthophosphate (R00762, EC 3.1.3.11). Catalysed by fructose-1,6-bisphosphatase II: D5067_0004085, glpX (D5067_0022830); fructose-1,6-bisphosphatase I: D5067_0020670.

## Reaction sequence 24
1) L-Glutamyl-tRNA(Glu) <=> (S)-4-Amino-5-oxopentanoate. Reaction R04109 (hemA), as in step 2 of reaction sequence 9.
2) (S)-4-Amino-5-oxopentanoate <=> 5-Aminolevulinate. Reaction R02272 (hemL), as in step 3 of reaction sequence 9.
3) 5-Aminolevulinate <=> Porphobilinogen. Reaction R00036 (hemB), as in step 4 of reaction sequence 9.
4) Porphobilinogen <=> Hydroxymethylbilane. Reaction R00084 (hemC), as in step 5 of reaction sequence 9.
5) Hydroxymethylbilane <=> Uroporphyrinogen III. Reaction R03165 (hemD), as in step 6 of reaction sequence 9.
6) Uroporphyrinogen III <=> Precorrin 2. 2 S-Adenosyl-L-methionine + Uroporphyrinogen III <=> 2 S-Adenosyl-L-homocysteine + Precorrin 2 (R03194, EC 2.1.1.107). Catalysed by uroporphyrin-III C-methyltransferase / precorrin-2 dehydrogenase / sirohydrochlorin ferrochelatase: cobA (D5067_0001795), cobA (D5067_0004825); uroporphyrin-III C-methyltransferase: hemX (D5067_0000880).
7) Precorrin 2 <=> Sirohydrochlorin. Precorrin 2 + NAD+ <=> Sirohydrochlorin + NADH + H+ (R03947, EC 1.3.1.76). Catalysed by uroporphyrin-III C-methyltransferase / precorrin-2 dehydrogenase / sirohydrochlorin ferrochelatase: cobA.
8) Sirohydrochlorin <=> Siroheme. Siroheme + 2 H+ <=> Fe2+ + Sirohydrochlorin (R02864, EC 4.99.1.4). Catalysed by uroporphyrin-III C-methyltransferase / precorrin-2 dehydrogenase / sirohydrochlorin ferrochelatase: cobA.

## Reaction sequence 25
1) Chorismate <=> 4-Hydroxybenzoate. Reaction R01302 (ubiC), as in step 1 of reaction sequence 18.
2) 4-Hydroxybenzoate + all-trans-Polyprenyl diphosphate <=> 4-Hydroxy-3-polyprenylbenzoate. Reaction R05000 (D5067_0021850), as in step 2 of reaction sequence 18.
3) 4-Hydroxy-3-polyprenylbenzoate <=> 2-Polyprenylphenol. Reaction R04985 (ubiD, D5067_0004910, D5067_0007135), as in step 3 of reaction sequence 18.
4) 2-Polyprenylphenol <=> 2-Polyprenyl-6-hydroxyphenol. 2-Polyprenylphenol + Prephenate + Acceptor <=> 2-Polyprenyl-6-hydroxyphenol + Phenylpyruvate + CO2 + Reduced acceptor (R13439, EC 1.97.1.15). Catalysed by 2-(all-trans-polyprenyl)phenol 6-hydroxylase (prephenate) UbiU: D5067_0002855; 2-(all-trans-polyprenyl)phenol 6-hydroxylase (prephenate) UbiV: D5067_0002850.
5) 2-Polyprenyl-6-hydroxyphenol <=> 2-Polyprenyl-6-methoxyphenol. Reaction R08769 (ubiG), as in step 5 of reaction sequence 18.
6) 2-Polyprenyl-6-methoxyphenol <=> 2-Methoxy-6-all-trans-polyprenyl-1,4-benzoquinol. 2-Polyprenyl-6-methoxyphenol + Prephenate + Acceptor <=> 2-Methoxy-6-all-trans-polyprenyl-1,4-benzoquinol + Phenylpyruvate + CO2 + Reduced acceptor (R13440, EC 1.97.1.15). Catalysed by 2-(all-trans-polyprenyl)phenol 6-hydroxylase (prephenate) UbiU: D5067_0002855; 2-(all-trans-polyprenyl)phenol 6-hydroxylase (prephenate) UbiV: D5067_0002850.
7) 2-Methoxy-6-all-trans-polyprenyl-1,4-benzoquinol <=> 5-Methoxy-2-methyl-3-(all-trans-polyprenyl)benzene-1,4-diol. Reaction R09737 (ubiE), as in step 7 of reaction sequence 18.
8) 5-Methoxy-2-methyl-3-(all-trans-polyprenyl)benzene-1,4-diol <=> 3-Demethylubiquinol. 5-Methoxy-2-methyl-3-(all-trans-polyprenyl)benzene-1,4-diol + Prephenate + Acceptor <=> 3-Demethylubiquinol + Phenylpyruvate + CO2 + Reduced acceptor (R13441, EC 1.97.1.15). Catalysed by 2-(all-trans-polyprenyl)phenol 6-hydroxylase (prephenate) UbiU: D5067_0002855; 2-(all-trans-polyprenyl)phenol 6-hydroxylase (prephenate) UbiV: D5067_0002850.
9) 3-Demethylubiquinol <=> Ubiquinol. Reaction R12657 (ubiG), as in step 9 of reaction sequence 18.

## Reaction sequence 26
1) GTP <=> Formamidopyrimidine nucleoside triphosphate. Reaction R00428 (folE), as in step 1 of reaction sequence 3.
2) Formamidopyrimidine nucleoside triphosphate <=> 2,5-Diaminopyrimidine nucleoside triphosphate. Reaction R05046 (folE), as in step 2 of reaction sequence 3.
3) 2,5-Diaminopyrimidine nucleoside triphosphate <=> 2,5-Diamino-6-(5'-triphosphoryl-3',4'-trihydroxy-2'-oxopentyl)-amino-4-oxopyrimidine. Reaction R05048 (folE), as in step 3 of reaction sequence 3.
4) 2,5-Diamino-6-(5'-triphosphoryl-3',4'-trihydroxy-2'-oxopentyl)-amino-4-oxopyrimidine <=> 7,8-Dihydroneopterin 3'-triphosphate. Reaction R04639 (folE), as in step 4 of reaction sequence 3.
5) 7,8-Dihydroneopterin 3'-triphosphate <=> 6-Carboxy-5,6,7,8-tetrahydropterin. 7,8-Dihydroneopterin 3'-triphosphate + H2O <=> 6-Carboxy-5,6,7,8-tetrahydropterin + Acetaldehyde + Triphosphate (R09959, EC 4.1.2.50). Catalysed by 6-pyruvoyltetrahydropterin/6-carboxytetrahydropterin synthase: queD (D5067_0004800).
6) 6-Carboxy-5,6,7,8-tetrahydropterin <=> 7-Carboxy-7-carbaguanine. 6-Carboxy-5,6,7,8-tetrahydropterin <=> 7-Carboxy-7-carbaguanine + Ammonia (R10002, EC 4.3.99.3). Catalysed by 7-carboxy-7-deazaguanine synthase: queE (D5067_0004795).
7) 7-Carboxy-7-carbaguanine <=> 7-Cyano-7-carbaguanine. 2 ATP + Ammonia + 7-Carboxy-7-carbaguanine <=> 2 AMP + 2 Diphosphate + 7-Cyano-7-carbaguanine (R09978, EC 6.3.4.20). Catalysed by 7-cyano-7-deazaguanine synthase: queC (D5067_0017740).
8) 7-Cyano-7-carbaguanine <=> 7-Aminomethyl-7-carbaguanine. 7-Aminomethyl-7-carbaguanine + 2 NADP+ <=> 7-Cyano-7-carbaguanine + 2 NADPH + 2 H+ (R07605, EC 1.7.1.13). Catalysed by 7-cyano-7-deazaguanine reductase: queF (D5067_0004715).

## Reaction sequence 27
1) Phosphoenolpyruvate + D-Erythrose 4-phosphate <=> 2-Dehydro-3-deoxy-D-arabino-heptonate 7-phosphate. Phosphoenolpyruvate + D-Erythrose 4-phosphate + H2O <=> 2-Dehydro-3-deoxy-D-arabino-heptonate 7-phosphate + Orthophosphate (R01826, EC 2.5.1.54). Catalysed by 3-deoxy-7-phosphoheptulonate synthase: aroF (D5067_0005910), aroH (D5067_0013470), aroG (D5067_0016155).
2) 2-Dehydro-3-deoxy-D-arabino-heptonate 7-phosphate <=> 3-Dehydroquinate. 2-Dehydro-3-deoxy-D-arabino-heptonate 7-phosphate <=> 3-Dehydroquinate + Orthophosphate (R03083, EC 4.2.3.4). Catalysed by 3-dehydroquinate synthase: aroB (D5067_0001760).
3) 3-Dehydroquinate <=> 3-Dehydroshikimate. 3-Dehydroquinate <=> 3-Dehydroshikimate + H2O (R03084, EC 4.2.1.10). Catalysed by 3-dehydroquinate dehydratase II: aroQ (D5067_0002340).
4) 3-Dehydroshikimate <=> Shikimate. Shikimate + NADP+ <=> 3-Dehydroshikimate + NADPH + H+ (R02413, EC 1.1.1.25). Catalysed by shikimate dehydrogenase: aroE (D5067_0002205).
5) Shikimate <=> Shikimate 3-phosphate. ATP + Shikimate <=> ADP + Shikimate 3-phosphate (R02412, EC 2.7.1.71). Catalysed by shikimate kinase: aroK (D5067_0001755), aroL (D5067_0018035).
6) Shikimate 3-phosphate <=> 5-O-(1-Carboxyvinyl)-3-phosphoshikimate. Phosphoenolpyruvate + Shikimate 3-phosphate <=> Orthophosphate + 5-O-(1-Carboxyvinyl)-3-phosphoshikimate (R03460, EC 2.5.1.19). Catalysed by 3-phosphoshikimate 1-carboxyvinyltransferase: aroA (D5067_0015195).
7) 5-O-(1-Carboxyvinyl)-3-phosphoshikimate <=> Chorismate. 5-O-(1-Carboxyvinyl)-3-phosphoshikimate <=> Chorismate + Orthophosphate (R01714, EC 4.2.3.5). Catalysed by chorismate synthase: aroC (D5067_0007045).

## Reaction sequence 28
1) L-Aspartate <=> Iminoaspartate. L-Aspartate + Oxygen <=> Iminoaspartate + Hydrogen peroxide (R00481, EC 1.4.3.16). Catalysed by L-aspartate oxidase: nadB (D5067_0006045). Alternatively: L-Aspartate + NAD+ <=> Iminoaspartate + NADH + H+ (R07410, EC 1.4.1.21). Catalysed by aspartate dehydrogenase: D5067_0004040. Alternatively: L-Aspartate + NADP+ <=> Iminoaspartate + NADPH + H+ (R07407, EC 1.4.1.21). Catalysed by aspartate dehydrogenase: D5067_0004040.
2) Iminoaspartate <=> Quinolinate. Quinolinate + 2 H2O + Orthophosphate <=> Iminoaspartate + Glycerone phosphate (R04292, EC 2.5.1.72). Catalysed by quinolinate synthase: nadA (D5067_0016175).
3) Quinolinate <=> Nicotinate D-ribonucleotide. Nicotinate D-ribonucleotide + Diphosphate + CO2 <=> Quinolinate + 5-Phospho-alpha-D-ribose 1-diphosphate (R03348, EC 2.4.2.19). Catalysed by nicotinate-nucleotide pyrophosphorylase (carboxylating): nadC (D5067_0019150).
4) Nicotinate D-ribonucleotide <=> Deamino-NAD+. ATP + Nicotinate D-ribonucleotide <=> Diphosphate + Deamino-NAD+ (R03005, EC 2.7.7.1, 2.7.7.18). Catalysed by nicotinate-nucleotide adenylyltransferase: nadD (D5067_0016595); HTH-type transcriptional regulator, transcriptional repressor of NAD biosynthesis genes: nadR (D5067_0019730).
5) Deamino-NAD+ <=> NAD+. ATP + Deamino-NAD+ + Ammonia <=> AMP + Diphosphate + NAD+ (R00189, EC 6.3.1.5). Catalysed by NAD+ synthase: nadE (D5067_0013680).

## Reaction sequence 29
1) D-Erythrose 4-phosphate <=> 4-Phospho-D-erythronate. D-Erythrose 4-phosphate + NAD+ + H2O <=> 4-Phospho-D-erythronate + NADH + H+ (R01825, EC 1.2.1.72). Catalysed by D-erythrose 4-phosphate dehydrogenase: D5067_0004100.
2) 4-Phospho-D-erythronate <=> 2-Oxo-3-hydroxy-4-phosphobutanoate. 4-Phospho-D-erythronate + NAD+ <=> 2-Oxo-3-hydroxy-4-phosphobutanoate + NADH + H+ (R04210, EC 1.1.1.290). Catalysed by erythronate-4-phosphate dehydrogenase: pdxB (D5067_0007090).
3) 2-Oxo-3-hydroxy-4-phosphobutanoate <=> O-Phospho-4-hydroxy-L-threonine. O-Phospho-4-hydroxy-L-threonine + 2-Oxoglutarate <=> 2-Oxo-3-hydroxy-4-phosphobutanoate + L-Glutamate (R05085, EC 2.6.1.52). Catalysed by phosphoserine aminotransferase: serC (D5067_0015200).
4) O-Phospho-4-hydroxy-L-threonine <=> 2-Amino-3-oxo-4-phosphonooxybutyrate. O-Phospho-4-hydroxy-L-threonine + NAD+ <=> 2-Amino-3-oxo-4-phosphonooxybutyrate + NADH + H+ (R05681, EC 1.1.1.262). Catalysed by 4-hydroxythreonine-4-phosphate dehydrogenase: pdxA (D5067_0019420).
5) 2-Amino-3-oxo-4-phosphonooxybutyrate <=> 3-Amino-2-oxopropyl phosphate. 2-Amino-3-oxo-4-phosphonooxybutyrate <=> 3-Amino-2-oxopropyl phosphate + CO2 (R07406, EC 1.1.1.262). Catalysed by 4-hydroxythreonine-4-phosphate dehydrogenase: pdxA.
6) 3-Amino-2-oxopropyl phosphate <=> Pyridoxine phosphate. 3-Amino-2-oxopropyl phosphate + 1-Deoxy-D-xylulose 5-phosphate <=> Pyridoxine phosphate + Orthophosphate + 2 H2O (R05838, EC 2.6.99.2). Catalysed by pyridoxine 5-phosphate synthase: pdxJ (D5067_0006100).
7) Pyridoxine phosphate <=> Pyridoxal phosphate. Pyridoxine phosphate + Oxygen <=> Hydrogen peroxide + Pyridoxal phosphate (R00278, EC 1.4.3.5). Catalysed by pyridoxamine 5'-phosphate oxidase: pdxH (D5067_0013115).

## Reaction sequence 30
1) D-Fructose 6-phosphate <=> D-Glucosamine 6-phosphate. L-Glutamine + D-Fructose 6-phosphate <=> L-Glutamate + D-Glucosamine 6-phosphate (R00768, EC 2.6.1.16). Catalysed by glutamine---fructose-6-phosphate transaminase (isomerizing): glmS (D5067_0023375).

This pathway is Metabolic pathways - Enterobacter huaxiensis.
KEGG pathway ehu01100
